Bacteroides pyogenes DSM20611 (epalanques/MSBHH): Pentose phosphate pathway
Organism: Bacteroides pyogenes DSM 20611 = JCM 6294
19 reactions and 19 genes.

1. Deoxyribokinase, EC 2.7.1.15
   ATP + 2-deoxy-D-ribose -> H+ + ADP + 2-deoxy-D-ribose 5-phosphate(2-)  (cytosol)
   Genes: g.207059.CDS.2597 or g.207059.CDS.2047 or g.207059.CDS.3081

2. 2-Deoxy-D-ribose-5-phosphate acetaldehyde-lyase, EC 4.1.2.4
   2-deoxy-D-ribose 5-phosphate(2-) <-> acetaldehyde + Glyceraldehyde 3-phosphate  (cytosol)
   Genes: g.207059.CDS.925

3. 2-dehydro-3-deoxy-D-gluconate-6-phosphate, EC 4.1.2.14
   2-Dehydro-3-deoxy-D-gluconate 6-phosphate <-> pyruvate + Glyceraldehyde 3-phosphate  (cytosol)
   Genes: g.207059.CDS.188 and g.207059.CDS.188

4. transaldolase, EC 2.2.1.2
   Glyceraldehyde 3-phosphate + Sedoheptulose 7-phosphate <-> D-Erythrose 4-phosphate + D-Fructose 6-phosphate  (cytosol)
   Genes: g.207059.CDS.2263

5. Sedoheptulose 1,7-bisphosphate D-glyceraldehyde-3-phosphate-lyase, EC 4.1.2.13
   Sedoheptulose 1,7-bisphosphate <-> Dihydroxyacetone phosphate + D-Erythrose 4-phosphate  (cytosol)
   Genes: g.207059.CDS.1328

6. transketolase, EC 2.2.1.1
   D-Erythrose 4-phosphate + D-xylulose 5-phosphate(2-) <-> Glyceraldehyde 3-phosphate + D-Fructose 6-phosphate  (cytosol)
   Genes: g.207059.CDS.443

7. transketolase, EC 2.2.1.1
   alpha-D-Ribose 5-phosphate + D-xylulose 5-phosphate(2-) <-> Glyceraldehyde 3-phosphate + Sedoheptulose 7-phosphate  (cytosol)
   Genes: g.207059.CDS.443

8. ATPSedoheptulose 7-phosphate 1-phosphotransferase, EC 2.7.1.11
   ATP + Sedoheptulose 7-phosphate -> H+ + ADP + Sedoheptulose 1,7-bisphosphate  (cytosol)
   Genes: g.207059.CDS.1435 or g.207059.CDS.394

9. 2-Deoxy-D-ribose 1-phosphate 1,5-phosphomutase Pentose phosphate pathway EC:5.4.2.7
   2-Deoxy-D-ribose 1-phosphate <-> 2-deoxy-D-ribose 5-phosphate(2-)  (cytosol)
   Genes: g.207059.CDS.30

10. beta-D-Glucose-6-phosphateNADP+ 1-oxoreductase, EC 1.1.1.49
   NADP+ + beta-D-glucose 6-phosphate <-> H+ + NADPH + 6-phospho-D-glucono-1,5-lactone  (cytosol)
   Genes: g.207059.CDS.2232

11. glucose 6-phosphate dehydrogenase, EC 1.1.1.49
   NADP+ + D-Glucose 6-phosphate <-> H+ + NADPH + 6-phospho-D-glucono-1,5-lactone  (cytosol)
   Genes: g.207059.CDS.2232

12. 6-phosphogluconolactonase, EC 3.1.1.31
   H2O + 6-phospho-D-glucono-1,5-lactone -> H+ + 6-Phospho-D-gluconate  (cytosol)
   Genes: g.207059.CDS.2312

13. phosphogluconate dehydrogenase, EC 1.1.1.44
   NADP+ + 6-Phospho-D-gluconate -> NADPH + CO2 + D-ribulose 5-phosphate(2-)  (cytosol)
   Genes: g.207059.CDS.2613

14. ribulose 5-phosphate 3-epimerase, EC 5.1.3.1
   D-ribulose 5-phosphate(2-) <-> D-xylulose 5-phosphate(2-)  (cytosol)
   Genes: g.207059.CDS.2672 or g.207059.CDS.2345

15. ribose-5-phosphate isomerase, EC 5.3.1.6
   alpha-D-Ribose 5-phosphate <-> D-ribulose 5-phosphate(2-)  (cytosol)
   Genes: g.207059.CDS.559

16. phosphogluconate dehydrogenase, NAD-dependent
   NAD+ + 6-Phospho-D-gluconate -> CO2 + D-ribulose 5-phosphate(2-) + NADH  (cytosol)
   Genes: g.207059.CDS.2613

17. phosphopentomutase, EC 5.4.2.7
   alpha-D-Ribose 1-phosphate <-> alpha-D-Ribose 5-phosphate  (cytosol)
   Genes: g.207059.CDS.1049 or g.207059.CDS.30

18. phosphoribosylpyrophosphate synthetase, EC 2.7.6.1
   ATP + alpha-D-Ribose 5-phosphate <-> H+ + AMP + 5-Phospho-alpha-D-ribose 1-diphosphate  (cytosol)
   Genes: g.207059.CDS.1579

19. ribokinase, EC 2.7.1.15
   ATP + D-ribose -> H+ + ADP + alpha-D-Ribose 5-phosphate  (cytosol)
   Genes: g.207059.CDS.3081 or g.207059.CDS.2047 or g.207059.CDS.2597